Pathway: Metabolic pathways - Virgibacillus dokdonensis (part 7 of 8)
KEGG pathway vpn01100
Organism: Virgibacillus dokdonensis (Prokaryotes > Bacteria > Bacilli > Virgibacillus)
Projected from a reference pathway through KEGG orthologs, so not all of it need apply to this organism.

## Further reactions
* UDP-N-acetylmuramoyl-L-alanyl-gamma-D-glutamyl-meso-2,6-diaminopimelate <=> UDP-N-acetylmuramoyl-L-alanyl-D-glutamyl-6-carboxy-L-lysyl-D-alanyl-D-alanine. ATP + UDP-N-acetylmuramoyl-L-alanyl-gamma-D-glutamyl-meso-2,6-diaminopimelate + D-Alanyl-D-alanine <=> ADP + Orthophosphate + UDP-N-acetylmuramoyl-L-alanyl-D-glutamyl-6-carboxy-L-lysyl-D-alanyl-D-alanine (R04617, EC 6.3.2.10). Catalysed by UDP-N-acetylmuramoyl-tripeptide--D-alanyl-D-alanine ligase: murF (A21D_03740).
* UDP-N-acetylmuramoyl-L-alanyl-D-glutamyl-6-carboxy-L-lysyl-D-alanyl-D-alanine <=> Undecaprenyl-diphospho-N-acetylmuramoyl-L-alanyl-D-glutamyl-meso-2,6-diaminopimeloyl-D-alanyl-D-alanine. UDP-N-acetylmuramoyl-L-alanyl-D-glutamyl-6-carboxy-L-lysyl-D-alanyl-D-alanine + di-trans,poly-cis-Undecaprenyl phosphate <=> UMP + Undecaprenyl-diphospho-N-acetylmuramoyl-L-alanyl-D-glutamyl-meso-2,6-diaminopimeloyl-D-alanyl-D-alanine (R05630, EC 2.7.8.13). Catalysed by phospho-N-acetylmuramoyl-pentapeptide-transferase: mraY (A21D_03739).
* Undecaprenyl-diphospho-N-acetylmuramoyl-L-alanyl-D-glutamyl-meso-2,6-diaminopimeloyl-D-alanyl-D-alanine <=> Undecaprenyl-diphospho-N-acetylmuramoyl-(N-acetylglucosamine)-L-alanyl-D-glutamyl-meso-2,6-diaminopimeloyl-D-alanyl-D-alanine. Undecaprenyl-diphospho-N-acetylmuramoyl-L-alanyl-D-glutamyl-meso-2,6-diaminopimeloyl-D-alanyl-D-alanine + UDP-N-acetyl-alpha-D-glucosamine <=> Undecaprenyl-diphospho-N-acetylmuramoyl-(N-acetylglucosamine)-L-alanyl-D-glutamyl-meso-2,6-diaminopimeloyl-D-alanyl-D-alanine + UDP (R05032, EC 2.4.1.227). Catalysed by UDP-N-acetylglucosamine--N-acetylmuramyl-(pentapeptide) pyrophosphoryl-undecaprenol N-acetylglucosamine transferase: murG (A21D_02622).
* Sucrose <=> D-Glucose + D-Fructose. Sucrose + H2O <=> D-Fructose + D-Glucose (R00801, EC 3.2.1.10, 3.2.1.20, 3.2.1.26). Catalysed by oligo-1,6-glucosidase: malL_1; alpha-glucosidase: yicI (A21D_00224), malL_2 (A21D_02585); beta-fructofuranosidase: scrB (A21D_00343).
* alpha,alpha'-Trehalose 6-phosphate <=> D-Glucose. H2O + alpha,alpha'-Trehalose 6-phosphate <=> D-Glucose + D-Glucose 6-phosphate (R00837, EC 3.2.1.122). Catalysed by maltose-6'-phosphate glucosidase: malH_1 (A21D_01443), malH_2 (A21D_01641), malH_3 (A21D_01817).
* Cellobiose <=> D-Glucose. Cellobiose + H2O <=> 2 D-Glucose (R00306, EC 3.2.1.21). Catalysed by beta-glucosidase: bglX.
* Cellodextrin <=> Cellobiose. Cellodextrin + (n-2) H2O <=> (n-2) D-Glucose + Cellobiose (R02887, EC 3.2.1.21). Catalysed by beta-glucosidase: bglX.
* beta-D-Glucoside <=> D-Glucose. beta-D-Glucoside + H2O <=> D-Glucose + ROH (R03527, EC 3.2.1.21). Catalysed by beta-glucosidase: bglX.
* D-Glucuronolactone <=> D-Glucarate. D-Glucuronolactone + NAD+ + 2 H2O <=> D-Glucarate + NADH + H+ (R02957, EC 1.2.1.3). Catalysed by aldehyde dehydrogenase (NAD+): betB, aldA, A21D_02305, alkH.
* 2,5-Dioxopentanoate <=> 2-Oxoglutarate. 2,5-Dioxopentanoate + NAD+ + H2O <=> 2-Oxoglutarate + NADH + H+ (R11768, EC 1.2.1.-). Catalysed by alpha-ketoglutaric semialdehyde dehydrogenase: aldHT (A21D_02342).
* O-Succinyl-L-homoserine <=> 2-Oxobutanoate. O-Succinyl-L-homoserine + H2O <=> 2-Oxobutanoate + Succinate + Ammonia (R00999, EC 2.5.1.48). Catalysed by cystathionine gamma-synthase: metI.
* O-Succinyl-L-homoserine <=> L-Homocysteine. O-Succinyl-L-homoserine + Hydrogen sulfide <=> L-Homocysteine + Succinate (R01288, EC 2.5.1.48). Catalysed by cystathionine gamma-synthase: metI.
* Indole-3-acetaldehyde <=> Indole-3-acetate. Indole-3-acetaldehyde + NAD+ + H2O <=> Indole-3-acetate + NADH + H+ (R02678, EC 1.2.1.3). Catalysed by aldehyde dehydrogenase (NAD+): betB, aldA, A21D_02305, alkH.
* (Indol-3-yl)acetamide <=> Indole-3-acetate. (Indol-3-yl)acetamide + H2O <=> Indole-3-acetate + Ammonia (R03096, EC 3.5.1.4). Catalysed by amidase: nylA, fmdA_1.
* L-Formylkynurenine <=> Formylanthranilate. L-Formylkynurenine + H2O <=> Formylanthranilate + L-Alanine (R03936, EC 3.7.1.3). Catalysed by kynureninase: kynU.
* Formylanthranilate <=> Anthranilate. Formylanthranilate + H2O <=> Formate + Anthranilate (R00988, EC 3.5.1.9). Catalysed by arylformamidase: kynB.
* Anthranilate <=> L-Kynurenine. L-Kynurenine + H2O <=> Anthranilate + L-Alanine (R00987, EC 3.7.1.3). Catalysed by kynureninase: kynU.
* 3-Hydroxyanthranilate <=> Cinnavalininate. 2 3-Hydroxyanthranilate + 4 Oxygen <=> Cinnavalininate + 2 Superoxide + 2 Hydrogen peroxide + 2 H+ (R02670, EC 1.11.1.6). Catalysed by catalase: katE (A21D_01786), katA (A21D_02050).
* Nicotinate D-ribonucleotide <=> Nicotinate. Nicotinate D-ribonucleotide + Diphosphate + ADP + Orthophosphate <=> Nicotinate + 5-Phospho-alpha-D-ribose 1-diphosphate + ATP + H2O + H+ (R01724, EC 6.3.4.21). Catalysed by nicotinate phosphoribosyltransferase: pncB2 (A21D_02917).
* Nicotinate D-ribonucleotide <=> Nicotinate D-ribonucleoside. Nicotinate D-ribonucleotide + H2O <=> Nicotinate D-ribonucleoside + Orthophosphate (R03346, EC 3.1.3.5). Catalysed by 5'/3'-nucleotidase: surE.
* Nicotinate D-ribonucleoside <=> Nicotinate. Nicotinate D-ribonucleoside + Orthophosphate <=> Nicotinate + alpha-D-Ribose 1-phosphate + H+ (R02295, EC 2.4.2.1). Catalysed by purine-nucleoside phosphorylase: punA; purine-nucleoside phosphorylase: deoD.
* NAD+ <=> NADP+. ATP + NAD+ <=> ADP + NADP+ (R00104, EC 2.7.1.23). Catalysed by NAD+ kinase: ppnK_1 (A21D_02757), ppnK_2 (A21D_02940).
* NAD+ <=> Nicotinamide. NAD+ + Histone N6-acetyl-L-lysine + H2O <=> Nicotinamide + Histone-L-lysine + O-Acetyl-ADP-ribose + H+ (R10633, EC 2.3.1.286). Catalysed by NAD-dependent protein deacetylase/lipoamidase: cobB (A21D_01694).
* NAD+ <=> Nicotinamide. NAD+ + Protein N6-acetyl-L-lysine + H2O <=> Nicotinamide + Protein lysine + O-Acetyl-ADP-ribose + H+ (R10634, EC 2.3.1.286). Catalysed by NAD-dependent protein deacetylase/lipoamidase: cobB.
* dGDP <=> dGTP. dGTP + Pyruvate <=> dGDP + Phosphoenolpyruvate (R01858, EC 2.7.1.40). Catalysed by pyruvate kinase: pyk.
* dGDP <=> dGMP. ATP + dGMP <=> ADP + dGDP (R02090, EC 2.7.4.8). Catalysed by guanylate kinase: gmk.
* dCDP <=> dCMP. ATP + dCMP <=> ADP + dCDP (R01665, EC 2.7.4.25). Catalysed by CMP/dCMP kinase: cmk.
* 4-Methyl-2-oxopentanoate <=> L-Leucine. L-Leucine + H2O + NAD+ <=> 4-Methyl-2-oxopentanoate + Ammonia + NADH + H+ (R01088, EC 1.4.1.9). Catalysed by leucine dehydrogenase: ldh.
* Links Enzyme N6-(lipoyl)lysine + 4-Methyl-2-oxopentanoate and [Dihydrolipoyllysine-residue (2-methylpropanoyl)transferase] S-(3-methylbutanoyl)dihydrolipoyllysine. 4-Methyl-2-oxopentanoate + Enzyme N6-(lipoyl)lysine <=> [Dihydrolipoyllysine-residue (2-methylpropanoyl)transferase] S-(3-methylbutanoyl)dihydrolipoyllysine + CO2 (R01702, EC 1.2.4.4). Catalysed by 2-oxoisovalerate dehydrogenase E1 component subunit alpha: bfmBAA; 2-oxoisovalerate dehydrogenase E1 component subunit beta: bfmBAB.
* L-Alanine <=> Pyruvate. L-Alanine + NAD+ + H2O <=> Pyruvate + Ammonia + NADH + H+ (R00396, EC 1.4.1.1). Catalysed by alanine dehydrogenase: ald_2 (A21D_02948).
* L-Alanine <=> D-Alanine (R00401, EC 5.1.1.1). Catalysed by alanine racemase: alr (A21D_02038).
* 2,3-Dihydroxytoluene <=> 2-Hydroxy-6-keto-2,4-heptadienoate. 2,3-Dihydroxytoluene + Oxygen <=> 2-Hydroxy-6-keto-2,4-heptadienoate (R04089, EC 1.13.11.2). Catalysed by catechol 2,3-dioxygenase: catE.
* Formate <=> CO2. Formate + NAD+ <=> H+ + CO2 + NADH (R00519, EC 1.17.1.9). Catalysed by formate dehydrogenase: A21D_00352.
* L-Citrulline <=> L-Arginine. L-Arginine + H2O <=> L-Citrulline + Ammonia (R00552, EC 3.5.3.6). Catalysed by arginine deiminase: arcA_1 (A21D_00429), arcA_2 (A21D_01616).
* N(omega)-Hydroxyarginine <=> Nitric oxide. 2 N(omega)-Hydroxyarginine + Reduced flavodoxin + 2 Oxygen <=> 2 L-Citrulline + 2 Nitric oxide + Oxidized flavodoxin + 2 H2O (R11713, EC 1.14.14.47). Catalysed by nitric-oxide synthase, bacterial: nos (A21D_02524).
* 4-Guanidinobutanamide <=> 4-Guanidinobutanoate. 4-Guanidinobutanamide + H2O <=> 4-Guanidinobutanoate + Ammonia (R03180, EC 3.5.1.4). Catalysed by amidase: nylA, fmdA_1.
* L-Arginine <=> D-Arginine (R00567, EC 5.1.1.10). Catalysed by amino-acid racemase: A21D_01596.
* D-Arginine <=> 5-Guanidino-2-oxopentanoate. D-Arginine + 2-Oxo acid <=> 5-Guanidino-2-oxopentanoate + D-Amino acid (R02924, EC 2.6.1.21). Catalysed by D-alanine transaminase: dat.
* L-Arginine <=> N(omega)-Hydroxyarginine. 2 L-Arginine + 2 Reduced flavodoxin + 2 Oxygen <=> 2 N(omega)-Hydroxyarginine + 2 Oxidized flavodoxin + 2 H2O (R11712, EC 1.14.14.47). Catalysed by nitric-oxide synthase, bacterial: nos.
* L-Citrulline <=> L-Arginine. 2 L-Arginine + 3 Reduced flavodoxin + 4 Oxygen <=> 2 L-Citrulline + 2 Nitric oxide + 3 Oxidized flavodoxin + 4 H2O (R11711, EC 1.14.14.47). Catalysed by nitric-oxide synthase, bacterial: nos.
* Indole <=> L-Tryptophan. L-Serine + Indole <=> L-Tryptophan + H2O (R00674, EC 4.2.1.20). Catalysed by tryptophan synthase alpha chain: trpA_1, trpA_2; tryptophan synthase beta chain: trpB.
* Pyridoxamine phosphate <=> Pyridoxamine. ATP + Pyridoxamine <=> ADP + Pyridoxamine phosphate (R02493, EC 2.7.1.35). Catalysed by pyridoxine kinase: pdxK_1, pdxK_2.
* D-Gluconic acid <=> 6-Phospho-D-gluconate. ATP + D-Gluconic acid <=> ADP + 6-Phospho-D-gluconate (R01737, EC 2.7.1.12). Catalysed by gluconokinase: xylB (A21D_01812).
* O-Phospho-L-serine <=> L-Cysteine. O-Phospho-L-serine + Hydrogen sulfide <=> L-Cysteine + Orthophosphate (R07274, EC 2.5.1.47). Catalysed by cysteine synthase: cysK_1, cysK_2.
* Thiamine <=> 5-(2-Hydroxyethyl)-4-methylthiazole + 4-Amino-5-hydroxymethyl-2-methylpyrimidine. Thiamine + H2O <=> 4-Amino-5-hydroxymethyl-2-methylpyrimidine + 5-(2-Hydroxyethyl)-4-methylthiazole + H+ (R02133, EC 3.5.99.2). Catalysed by thiaminase (transcriptional activator TenA): tenA_1 (A21D_00402), tenA_2 (A21D_01435).
* 4-Amino-5-aminomethyl-2-methylpyrimidine <=> 4-Amino-5-hydroxymethyl-2-methylpyrimidine. 4-Amino-5-aminomethyl-2-methylpyrimidine + H2O <=> 4-Amino-5-hydroxymethyl-2-methylpyrimidine + Ammonia (R09993, EC 3.5.99.2). Catalysed by thiaminase (transcriptional activator TenA): tenA_1, tenA_2.
* Thymine <=> Thymidine. Thymidine + Orthophosphate <=> Thymine + 2-Deoxy-D-ribose 1-phosphate (R01570, EC 2.4.2.2). Catalysed by pyrimidine-nucleoside phosphorylase: pdp.
* Thymidine <=> dTMP. ATP + Thymidine <=> ADP + dTMP (R01567, EC 2.7.1.21). Catalysed by thymidine kinase: tdk (A21D_00954).
* Thymidine <=> dTMP. dTMP + H2O <=> Thymidine + Orthophosphate (R01569, EC 3.1.3.5). Catalysed by 5'/3'-nucleotidase: surE.
* Coenzyme F420 <=> Coenzyme F420-3. ATP + Coenzyme F420 + L-Glutamate <=> ADP + Coenzyme F420-3 + Orthophosphate (R09401, EC 6.3.2.32). Catalysed by gamma-F420-2:alpha-L-glutamate ligase: lysX (A21D_03084), rimK (A21D_03085).
* 7,8-Diaminononanoate <=> 8-Amino-7-(carboxyamino)nonanoate. 7,8-Diaminononanoate + CO2 <=> 8-Amino-7-(carboxyamino)nonanoate (R12933, EC 6.3.3.3). Catalysed by dethiobiotin synthetase: bioD1.
* 3-Hydroxypimeloyl-CoA <=> 3-Oxopimeloyl-CoA. 3-Hydroxypimeloyl-CoA + NAD+ <=> 3-Oxopimeloyl-CoA + NADH + H+ (R05305, EC 1.1.1.35). Catalysed by 3-hydroxyacyl-CoA dehydrogenase: fadN.
* 3-Oxopimeloyl-CoA <=> Glutaryl-CoA. 3-Oxopimeloyl-CoA + CoA <=> Glutaryl-CoA + Acetyl-CoA (R05586, EC 2.3.1.16). Catalysed by acetyl-CoA acyltransferase: fadA, pcaF_2.
* Biotin <=> Biotinyl-5'-AMP. ATP + Biotin <=> Diphosphate + Biotinyl-5'-AMP (R01074, EC 6.3.4.15). Catalysed by BirA family transcriptional regulator, biotin operon repressor / biotin---[acetyl-CoA-carboxylase] ligase: birA (A21D_03398).
* Biotinyl-5'-AMP <=> Holo-[carboxylase]. Biotinyl-5'-AMP + Apo-[carboxylase] <=> AMP + Holo-[carboxylase] (R05145, EC 6.3.4.15). Catalysed by BirA family transcriptional regulator, biotin operon repressor / biotin---[acetyl-CoA-carboxylase] ligase: birA.
* HCO3- <=> CO2. HCO3- + H+ <=> CO2 + H2O (R10092, EC 4.2.1.1). Catalysed by carbonic anhydrase: mtcA1 (A21D_01407), can (A21D_02319); carbonic anhydrase: cysE_1 (A21D_00376), fdtC (A21D_02888).
* Starch <=> Dextrin. Starch <=> Dextrin + Maltose (R02112, EC 3.2.1.133). Catalysed by cyclomaltodextrinase / maltogenic alpha-amylase / neopullulanase: nplT (A21D_00228), A21D_02722.
* Cyclomaltodextrin <=> Maltodextrin. Cyclomaltodextrin + H2O <=> Maltodextrin (R03122, EC 3.2.1.54). Catalysed by cyclomaltodextrinase / maltogenic alpha-amylase / neopullulanase: nplT, A21D_02722.
* Maltodextrin <=> Maltose. Maltodextrin + H2O <=> Maltose (R11262, EC 3.2.1.133). Catalysed by cyclomaltodextrinase / maltogenic alpha-amylase / neopullulanase: nplT, A21D_02722.
* Maltose <=> D-Glucose. Maltose + H2O <=> 2 D-Glucose (R00028, EC 3.2.1.20). Catalysed by alpha-glucosidase: yicI, malL_2.
* S-Adenosyl-L-homocysteine <=> S-Inosyl-L-homocysteine. S-Adenosyl-L-homocysteine + H2O <=> S-Inosyl-L-homocysteine + Ammonia (R00193, EC 3.5.4.28). Catalysed by 5-methylthioadenosine/S-adenosylhomocysteine deaminase: atzA.
* Tetrahydrobiopterin <=> 7,8-Dihydrobiopterin. Tetrahydrobiopterin + NADP+ <=> 7,8-Dihydrobiopterin + NADPH + H+ (R11765, EC 1.5.1.3). Catalysed by dihydrofolate reductase: dfrA.
* Naringenin <=> Naringenin 7-O-beta-D-glucoside. Naringenin 7-O-beta-D-glucoside + H2O <=> Naringenin + beta-D-Glucose (R13081, EC 3.2.1.21). Catalysed by beta-glucosidase: bglX.
* (S)-4-Hydroxymandelonitrile <=> Dhurrin. Dhurrin + H2O <=> (S)-4-Hydroxymandelonitrile + beta-D-Glucose (R10035, EC 3.2.1.21). Catalysed by beta-glucosidase: bglX.
* Reduced FMN <=> FMN. Reduced FMN + NADP+ <=> FMN + NADPH + H+ (R05706, EC 1.5.1.38). Catalysed by FMN reductase: A21D_03955; FMN reductase (NADPH): nfrA1 (A21D_03828).
* Formaldehyde <=> Formate. Formaldehyde + NAD+ + H2O <=> Formate + NADH + H+ (R00604, EC 1.2.1.46). Catalysed by glutathione-independent formaldehyde dehydrogenase: fdhA (A21D_03968).
* Molybdoenzyme molybdenum cofactor <=> Guanylyl molybdenum cofactor. Molybdoenzyme molybdenum cofactor + GTP <=> Guanylyl molybdenum cofactor + Diphosphate (R11581, EC 2.7.7.77). Catalysed by molybdenum cofactor guanylyltransferase: mobA (A21D_01886).
* 5-Oxoproline <=> L-Glutamate. ATP + 5-Oxoproline + 2 H2O <=> ADP + Orthophosphate + L-Glutamate (R00251, EC 3.5.2.9). Catalysed by 5-oxoprolinase (ATP-hydrolysing) subunit A: A21D_00121.
* Propanoate <=> Propanoyl-CoA. ATP + Propanoate + CoA <=> AMP + Diphosphate + Propanoyl-CoA (R00925, EC 6.2.1.1). Catalysed by acetyl-CoA synthetase: acsA_2, acsA_3.
* Propanoate <=> Propanoyl-CoA. Acetyl-CoA + Propanoate <=> Acetate + Propanoyl-CoA (R00928, EC 2.8.3.1). Catalysed by propionate CoA-transferase: ydiF.
* Propanoate <=> Propanoyl phosphate. ATP + Propanoate <=> ADP + Propanoyl phosphate (R01353, EC 2.7.2.1). Catalysed by acetate kinase: ackA.
* D-Galactosamine 6-phosphate <=> D-Tagatose 6-phosphate. D-Galactosamine 6-phosphate + H2O <=> D-Tagatose 6-phosphate + Ammonia (R08365, EC 3.5.99.-). Catalysed by D-galactosamine 6-phosphate deaminase/isomerase: agaS (A21D_00843).
* D-Tagatose 6-phosphate <=> D-Tagatose 1,6-bisphosphate. D-Tagatose 6-phosphate + ATP <=> D-Tagatose 1,6-bisphosphate + ADP (R03236, EC 2.7.1.11, 2.7.1.144). Catalysed by 6-phosphofructokinase 1: pfkA; tagatose 6-phosphate kinase: lacC_1 (A21D_00836).
* D-Tagatose 1,6-bisphosphate <=> D-Glyceraldehyde 3-phosphate. D-Tagatose 1,6-bisphosphate <=> Glycerone phosphate + D-Glyceraldehyde 3-phosphate (R01069, EC 4.1.2.40). Catalysed by tagatose 1,6-diphosphate aldolase GatY/KbaY: gatY_1 (A21D_00837), kbaY (A21D_01743).
* D-Tagatose 6-phosphate <=> D-Tagatose 1,6-bisphosphate. CTP + D-Tagatose 6-phosphate <=> CDP + D-Tagatose 1,6-bisphosphate (R03237, EC 2.7.1.11). Catalysed by 6-phosphofructokinase 1: pfkA.
* D-Tagatose 6-phosphate <=> D-Tagatose 1,6-bisphosphate. UTP + D-Tagatose 6-phosphate <=> UDP + D-Tagatose 1,6-bisphosphate (R03238, EC 2.7.1.11). Catalysed by 6-phosphofructokinase 1: pfkA.
* D-Tagatose 6-phosphate <=> D-Tagatose 1,6-bisphosphate. ITP + D-Tagatose 6-phosphate <=> IDP + D-Tagatose 1,6-bisphosphate (R03239, EC 2.7.1.11). Catalysed by 6-phosphofructokinase 1: pfkA.
* myo-Inositol 4-phosphate <=> myo-Inositol. myo-Inositol 4-phosphate + H2O <=> myo-Inositol + Orthophosphate (R01186, EC 3.1.3.25). Catalysed by myo-inositol-1(or 4)-monophosphatase: suhB_1, suhB_2.
* Glycerone <=> Glycerone phosphate. Phosphoenolpyruvate + Glycerone <=> Pyruvate + Glycerone phosphate (R01012, EC 2.7.1.121). Catalysed by phosphoenolpyruvate---glycerone phosphotransferase subunit DhaK: dhaK (A21D_00263); phosphoenolpyruvate---glycerone phosphotransferase subunit DhaL: dhaL (A21D_00262); phosphoenolpyruvate---glycerone phosphotransferase subunit DhaM: dhaM (A21D_00261).
* Glycerone <=> Glycerol. Glycerol + NAD+ <=> Glycerone + NADH + H+ (R01034, EC 1.1.1.6). Catalysed by glycerol dehydrogenase: gldA (A21D_02333).
* 4-Aminobutyraldehyde <=> 4-Aminobutanoate. 4-Aminobutyraldehyde + NADP+ + H2O <=> 4-Aminobutanoate + NADPH + H+ (R01986, EC 1.2.1.3). Catalysed by aldehyde dehydrogenase (NAD+): betB, aldA, A21D_02305, alkH.
* 4-Aminobutyraldehyde <=> 4-Aminobutanoate. 4-Aminobutyraldehyde + NAD+ + H2O <=> 4-Aminobutanoate + NADH + H+ (R02549, EC 1.2.1.3). Catalysed by aldehyde dehydrogenase (NAD+): betB, aldA, A21D_02305, alkH.
* Putrescine <=> N-Acetylputrescine. Acetyl-CoA + Putrescine <=> CoA + N-Acetylputrescine (R01154, EC 2.3.1.57). Catalysed by diamine N-acetyltransferase: speG_2 (A21D_03444).
* Putrescine <=> 4-Aminobutyraldehyde. Putrescine + Pyruvate <=> 4-Aminobutyraldehyde + L-Alanine (R08714, EC 2.6.1.113). Catalysed by putrescine---pyruvate transaminase: bioK_2 (A21D_01982).
* 5-Hydroxy-N-formylkynurenine <=> 5-Hydroxykynurenine. 5-Hydroxy-N-formylkynurenine + H2O <=> 5-Hydroxykynurenine + Formate (R04911, EC 3.5.1.9). Catalysed by arylformamidase: kynB.
* 3,4-Dihydroxymandelaldehyde <=> 3,4-Dihydroxyphenylethyleneglycol. 3,4-Dihydroxyphenylethyleneglycol + NAD+ <=> 3,4-Dihydroxymandelaldehyde + NADH + H+ (R04880, EC 1.1.1.1). Catalysed by acetaldehyde dehydrogenase / alcohol dehydrogenase: adhE_2; alcohol dehydrogenase, propanol-preferring: adhA; alcohol dehydrogenase: mdh_1 (A21D_01911).
* Creatinine <=> Creatine. Creatinine + H2O <=> Creatine (R01884, EC 3.5.2.10). Catalysed by creatinine amidohydrolase: crnA (A21D_02506).
* Creatinine <=> N-Methylhydantoin. Creatinine + H2O <=> N-Methylhydantoin + Ammonia (R02922, EC 3.5.4.21). Catalysed by cytosine/creatinine deaminase: codA.
* N-Methylhydantoin <=> N-Carbamoylsarcosine. ATP + N-Methylhydantoin + 2 H2O <=> ADP + Orthophosphate + N-Carbamoylsarcosine (R03187, EC 3.5.2.14). Catalysed by N-methylhydantoinase A: apc3 (A21D_00233); N-methylhydantoinase B: apc4 (A21D_00232).
* L-Glutamate 5-semialdehyde <=> L-Glutamate. L-Glutamate 5-semialdehyde + NAD+ + H2O <=> L-Glutamate + NADH + H+ (R00245, EC 1.2.1.88). Catalysed by 1-pyrroline-5-carboxylate dehydrogenase: rocA1.
* 3'-Phosphoadenylyl sulfate <=> Adenylyl sulfate. 3'-Phosphoadenylyl sulfate + H2O <=> Adenylyl sulfate + Orthophosphate (R00508, EC 3.1.3.7). Catalysed by bifunctional oligoribonuclease and PAP phosphatase NrnA: nrnA_2 (A21D_02955).
* Galactitol <=> Galactitol 1-phosphate. Galactitol + Protein N(pi)-phospho-L-histidine <=> Galactitol 1-phosphate + Protein histidine (R05570, EC 2.7.1.200). Catalysed by galactitol PTS system EIIA component: A21D_00397, fruA_7 (A21D_01930); galactitol PTS system EIIB component: gatB_1 (A21D_00396), gatB_2 (A21D_01928), gatB_4 (A21D_02449); galactitol PTS system EIIC component: gatC_1 (A21D_00395), gatC_3 (A21D_01929), gatC_5 (A21D_02448).
* Lactose <=> alpha-D-Glucose + D-Galactose. Lactose + H2O <=> alpha-D-Glucose + D-Galactose (R01678, EC 3.2.1.23). Catalysed by evolved beta-galactosidase subunit alpha: ebgA (A21D_00765).
* D-Galactose 6-phosphate <=> D-Tagatose 6-phosphate (R03240, EC 5.3.1.26). Catalysed by galactose-6-phosphate isomerase: lacB (A21D_01076), lacA (A21D_01077).
* Raffinose <=> Melibiose. Raffinose + H2O <=> Melibiose + D-Fructose (R02410, EC 3.2.1.26). Catalysed by beta-fructofuranosidase: scrB.
* Stachyose <=> D-Gal alpha 1->6D-Gal alpha 1->6D-Glucose. Stachyose + H2O <=> D-Gal alpha 1->6D-Gal alpha 1->6D-Glucose + D-Fructose (R03635, EC 3.2.1.26). Catalysed by beta-fructofuranosidase: scrB.
* sn-Glycerol 3-phosphate <=> Glycerone phosphate. sn-Glycerol 3-phosphate + NAD+ <=> Glycerone phosphate + NADH + H+ (R00842, EC 1.1.1.94). Catalysed by glycerol-3-phosphate dehydrogenase (NAD(P)+): gpsA (A21D_03363).
* sn-Glycerol 3-phosphate <=> Glycerone phosphate. sn-Glycerol 3-phosphate + NADP+ <=> Glycerone phosphate + NADPH + H+ (R00844, EC 1.1.1.94). Catalysed by glycerol-3-phosphate dehydrogenase (NAD(P)+): gpsA.
* sn-Glycerol 3-phosphate <=> Glycerol. ATP + Glycerol <=> ADP + sn-Glycerol 3-phosphate (R00847, EC 2.7.1.30). Catalysed by glycerol kinase: glpK (A21D_00264).
* sn-Glycerol 3-phosphate <=> Glycerone phosphate. sn-Glycerol 3-phosphate + FAD <=> Glycerone phosphate + FADH2 (R00848, EC 1.1.5.3). Catalysed by glycerol-3-phosphate dehydrogenase: glpD (A21D_00137).
* sn-Glycerol 3-phosphate <=> 1-Acyl-sn-glycerol 3-phosphate. Acyl phosphate + sn-Glycerol 3-phosphate <=> 1-Acyl-sn-glycerol 3-phosphate + Orthophosphate (R12241, EC 2.3.1.275). Catalysed by acyl phosphate:glycerol-3-phosphate acyltransferase: plsY_1 (A21D_00604), plsY_2 (A21D_02423), plsY_3 (A21D_03469), plsY_4 (A21D_03958).
* 1,2-Diacyl-sn-glycerol <=> Phosphatidate. ATP + 1,2-Diacyl-sn-glycerol <=> ADP + Phosphatidate (R02240, EC 2.7.1.107). Catalysed by diacylglycerol kinase (ATP): dagK (A21D_02252).
* 1,2-Diacyl-sn-glycerol <=> 3-D-Glucosyl-1,2-diacylglycerol. UDP-glucose + 1,2-Diacyl-sn-glycerol <=> UDP + 3-D-Glucosyl-1,2-diacylglycerol (R02689, EC 2.4.1.315). Catalysed by processive 1,2-diacylglycerol beta-glucosyltransferase: ugtP (A21D_00150).
* 3-D-Glucosyl-1,2-diacylglycerol <=> Diglucosyldiacylglycerol. 3-D-Glucosyl-1,2-diacylglycerol + UDP-glucose <=> Diglucosyldiacylglycerol + UDP (R04377, EC 2.4.1.315). Catalysed by processive 1,2-diacylglycerol beta-glucosyltransferase: ugtP.
* Diglucosyldiacylglycerol <=> Glycerophosphoglycoglycerolipid. Phosphatidylglycerol + Diglucosyldiacylglycerol <=> 1,2-Diacyl-sn-glycerol + Glycerophosphoglycoglycerolipid (R05081, EC 2.7.8.20). Catalysed by lipoteichoic acid synthase: ltaS1_1 (A21D_00206), ltaS2 (A21D_03237), ltaS1_2 (A21D_03956).
* alpha-Kojibiosyldiacylglycerol <=> Glycerophosphoglycoglycerolipid. Phosphatidylglycerol + alpha-Kojibiosyldiacylglycerol <=> 1,2-Diacyl-sn-glycerol + Glycerophosphoglycoglycerolipid (R10849, EC 2.7.8.20). Catalysed by lipoteichoic acid synthase: ltaS1_1, ltaS2, ltaS1_2.
* N-Acetyl-D-glucosamine 6-phosphate <=> D-Glucosamine 6-phosphate. N-Acetyl-D-glucosamine 6-phosphate + H2O <=> D-Glucosamine 6-phosphate + Acetate (R02059, EC 3.5.1.25). Catalysed by N-acetylglucosamine-6-phosphate deacetylase: nagA_1 (A21D_00189), nagA_2 (A21D_00838).
* N-Acetyl-D-glucosamine 6-phosphate <=> N-Acetyl-D-mannosamine 6-phosphate (R02087, EC 5.1.3.9). Catalysed by N-acylglucosamine-6-phosphate 2-epimerase: nanE (A21D_00893).
* N-Acetyl-D-glucosamine 6-phosphate <=> N-Acetylmuramic acid 6-phosphate. (R)-Lactate + N-Acetyl-D-glucosamine 6-phosphate <=> N-Acetylmuramic acid 6-phosphate + H2O (R08555, EC 4.2.1.126). Catalysed by N-acetylmuramic acid 6-phosphate etherase: murQ_1 (A21D_00216).
* Globotriaosylceramide <=> Globoside. H2O + Globoside <=> N-Acetyl-D-galactosamine + Globotriaosylceramide (R05963, EC 3.2.1.52). Catalysed by hexosaminidase: A21D_00470, A21D_00554.
* GM3 <=> GM2. GM2 + H2O <=> GM3 + N-Acetyl-D-galactosamine (R06004, EC 3.2.1.52). Catalysed by hexosaminidase: A21D_00470, A21D_00554.
* CDP-diacylglycerol <=> Phosphatidylglycerophosphate. CDP-diacylglycerol + sn-Glycerol 3-phosphate <=> CMP + Phosphatidylglycerophosphate (R01801, EC 2.7.8.5). Catalysed by CDP-diacylglycerol---glycerol-3-phosphate 3-phosphatidyltransferase: pgsA (A21D_03578).
* Phosphatidylglycerophosphate <=> Phosphatidylglycerol. Phosphatidylglycerophosphate + H2O <=> Phosphatidylglycerol + Orthophosphate (R02029, EC 3.1.3.27). Catalysed by phosphatidylglycerophosphatase: A21D_03159.
* Cardiolipin <=> Phosphatidylglycerol. 2 Phosphatidylglycerol <=> Cardiolipin + Glycerol (R07390, EC 2.7.8.-). Catalysed by cardiolipin synthase A/B: clsA (A21D_01851).
* D-Glucose 6-phosphate <=> D-Glucose. ATP + D-Glucose <=> ADP + D-Glucose 6-phosphate (R00299, EC 2.7.1.2). Catalysed by glucokinase: glcK_1, glcK_2.
* D-Glucose 6-phosphate <=> D-Fructose 6-phosphate (R00771, EC 5.3.1.9). Catalysed by glucose-6-phosphate isomerase: pgi.
* D-Ornithine <=> 5-Amino-2-oxopentanoic acid. D-Ornithine + 2-Oxo acid <=> 5-Amino-2-oxopentanoic acid + D-Amino acid (R02459, EC 2.6.1.21). Catalysed by D-alanine transaminase: dat.
* Lactosylceramide sulfate <=> Gangliotriaosylceramide-II3 sulfate. Gangliotriaosylceramide-II3 sulfate + H2O <=> Lactosylceramide sulfate + N-Acetyl-D-galactosamine (R12963, EC 3.2.1.52). Catalysed by hexosaminidase: A21D_00470, A21D_00554.
* Glutathione <=> Cys-Gly. Glutathione + H2O <=> Cys-Gly + L-Glutamate (R00494, EC 3.4.19.13). Catalysed by gamma-glutamyltranspeptidase / glutathione hydrolase: ywrD (A21D_00256).
* Cys-Gly <=> Glycine + L-Cysteine. Cys-Gly + H2O <=> L-Cysteine + Glycine (R00899, EC 3.4.11.1). Catalysed by leucyl aminopeptidase: pepA (A21D_00341).
* Glutathione <=> (5-L-Glutamyl)-L-amino acid. Glutathione + L-Amino acid <=> Cys-Gly + (5-L-Glutamyl)-L-amino acid (R01262, EC 2.3.2.2). Catalysed by gamma-glutamyltranspeptidase / glutathione hydrolase: ywrD.
* R-S-Glutathione <=> R-S-Cysteinylglycine. R-S-Glutathione + H2O <=> R-S-Cysteinylglycine + L-Glutamate (R03916, EC 2.3.2.2). Catalysed by gamma-glutamyltranspeptidase / glutathione hydrolase: ywrD.
* R-S-Cysteinylglycine <=> S-Substituted L-cysteine. R-S-Cysteinylglycine + H2O <=> S-Substituted L-cysteine + Glycine (R04951, EC 3.4.11.1). Catalysed by leucyl aminopeptidase: pepA.
* Glutathione disulfide <=> Glutathione. Hydrogen peroxide + 2 Glutathione <=> Glutathione disulfide + 2 H2O (R00274, EC 1.11.1.9). Catalysed by glutathione peroxidase: A21D_00595.
* L-Fuculose 1-phosphate <=> Glycerone phosphate. L-Fuculose 1-phosphate <=> Glycerone phosphate + (S)-Lactaldehyde (R02262, EC 4.1.2.17). Catalysed by L-fuculose-phosphate aldolase: fucA_1, araD, fucA_2.
* Nitroalkane <=> Nitrite. Ethylnitronate + Oxygen + Reduced FMN <=> Acetaldehyde + Nitrite + FMN + H2O (R00025, EC 1.13.12.16). Catalysed by nitronate monooxygenase: A21D_01824, A21D_02565.
* 4-Hydroxy-2-oxoglutarate <=> Glyoxylate. 4-Hydroxy-2-oxoglutarate <=> Pyruvate + Glyoxylate (R00470, EC 4.1.3.42). Catalysed by 2-dehydro-3-deoxyphosphogluconate aldolase / (4S)-4-hydroxy-2-oxoglutarate aldolase: kdgA.
* L-Asparagine <=> L-Aspartate. L-Asparagine + H2O <=> L-Aspartate + Ammonia (R00485, EC 3.5.1.1). Catalysed by L-asparaginase: ansZ (A21D_03352).
* Formamide <=> Ammonia. Formamide + H2O <=> Formate + Ammonia (R00524, EC 3.5.1.49). Catalysed by formamidase: fmdA_2 (A21D_03867).
* L-Asparagine <=> L-Aspartate. ATP + L-Aspartate + L-Glutamine + H2O <=> AMP + Diphosphate + L-Asparagine + L-Glutamate (R00578, EC 6.3.5.4). Catalysed by asparagine synthase (glutamine-hydrolysing): asnO (A21D_00268), asnB (A21D_02886).
* ITP <=> IDP. ITP + H2O <=> IDP + Orthophosphate (R00719, EC 3.6.1.73). Catalysed by inosine/xanthosine triphosphatase: A21D_02911.
* ITP <=> IMP. ITP + H2O <=> IMP + Diphosphate (R00720, EC 3.6.1.66). Catalysed by XTP/dITP diphosphohydrolase: A21D_03064.
* ITP <=> IDP. ATP + IDP <=> ADP + ITP (R00722, EC 2.7.4.6). Catalysed by nucleoside-diphosphate kinase: ndk.
